L-arginine biosynthesis I (via L-ornithine) in an organism or community that the file does not name
Subsystem of sf301 (PaulineGHG/aucomana), a genome-scale metabolic model of an organism or community that the file does not name. It holds 4 reactions and 6 genes.

1. carbamoyl-phosphate synthase large subunit (CARBPSYN-RXN)
   2 ATP + hydrogencarbonate + L-glutamine + H2O -> L-glutamate + carbamoyl phosphate + 2 ADP + phosphate + 2 H+  (cytosol)
   Genes: (SF0029) or (SF0030)

2. ornithine carbamoyltransferase 1 (ORNCARBAMTRANSFER-RXN)
   L-ornithine + carbamoyl phosphate <-> H+ + L-citrulline + phosphate  (cytosol)
   Genes: SF4235

3. argininosuccinate synthetase (ARGSUCCINSYN-RXN)
   L-aspartate + ATP + L-citrulline -> H+ + L-arginino-succinate + diphosphate + AMP  (cytosol)
   Genes: SF3213

4. argininosuccinate lyase (ARGSUCCINLYA-RXN)
   L-arginino-succinate <-> fumarate + L-arginine  (cytosol)
   Genes: (SF4181) or (SF4037)